Pentose and glucuronate interconversions in Yarrowia lipolytica
Subsystem of v4.1.2 (Halion1/dFBA-Y.lipo), a genome-scale metabolic model of Yarrowia lipolytica. It holds 15 reactions and 23 genes.

1. alcohol dehydrogenase (glycerol, NADP) (y000164), EC 1.1.1.-, 1.1.1.21
   D-glyceraldehyde + H+ + NADPH -> glycerol + NADP(+)  (cytoplasm)
   Genes: YALI0A15906g or YALI0B07117g or YALI0B21780g or YALI0C09119g or YALI0C13508g or YALI0D04092g or YALI0D07634g or YALI0E18348g or YALI0F06974g or YALI0F18590g
   Evidence: PMID 12210903
   KEGG R01041
   Note: Reaction included due to bidirectional BLAST with S. cerevisiae gene, added by getModelFromHomology

2. aldehyde dehydrogenase (2-methylbutanol, NADP) (y000168), EC 1.1.1.-, 1.1.1.2
   2-methylbutanal + H+ + NADPH -> 2-methylbutanol + NADP(+)  (cytoplasm)
   Genes: YALI0A15906g or YALI0B07117g or YALI0B21780g or YALI0C09119g or YALI0C13508g or YALI0D04092g or YALI0E18348g or YALI0F06974g or YALI0F18590g
   Evidence: PMID 12210903, 12423374
   Note: Reaction included due to bidirectional BLAST with S. cerevisiae gene, added by getModelFromHomology

3. arabinose reductase (y000205), EC 1.1.1.-, 1.1.1.21
   H+ + NADPH + L-arabinose -> NADP(+) + L-arabinitol  (cytoplasm)
   Genes: YALI0D07634g
   KEGG R01759
   Note: Reaction included due to bidirectional BLAST with S. cerevisiae gene, added by getModelFromHomology

4. D-sorbitol dehydrogenase (D-fructose producing) (y000323), EC 1.1.1.14
   D-glucitol + NAD -> D-fructose + H+ + NADH  (cytoplasm)
   Genes: YALI0E12463g
   KEGG R00875
   Note: Reaction included due to orthology and bidirectional BLAST with S. cerevisiae gene, added by getModelFromHomology

5. L-lactaldehyde:NADP+ 1-oxidoreductase (y000688), EC 1.1.1.-, 1.1.1.21, 1.1.1.265, 1.1.1.283
   H+ + methylglyoxal + NADPH -> (S)-lactaldehyde + NADP(+)  (cytoplasm)
   Genes: YALI0B08052g or YALI0C20251g or YALI0D07062g or YALI0D07634g or YALI0D08778g or YALI0D11616g or YALI0D12386g or YALI0F09097g or YALI0F24937g
   Evidence: PMID 12722185
   KEGG R02260

6. L-sorbitol dehydrogenase (L-sorbose-producing) (y000691), EC 1.1.1.14
   L-glucitol + NAD -> H+ + L-sorbose + NADH  (cytoplasm)
   Genes: YALI0E12463g
   Note: Reaction included due to orthology and bidirectional BLAST with S. cerevisiae gene, added by getModelFromHomology

7. ribulose 5-phosphate 3-epimerase (y000984), EC 5.1.3.1
   D-ribulose 5-phosphate <-> D-xylulose 5-phosphate  (cytoplasm)
   Genes: YALI0C11880g
   Evidence: PMID 9032985
   KEGG R01529
   Note: Reaction included due to orthology and bidirectional BLAST with S. cerevisiae gene, added by getModelFromHomology

8. UTP-glucose-1-phosphate uridylyltransferase (y001084), EC 2.7.7.9
   D-glucose 1-phosphate + H+ + UTP <-> diphosphate + UDP-D-glucose  (cytoplasm)
   Genes: YALI0A02310g
   Evidence: PMID 7588797
   KEGG R00289
   Note: Reaction included due to orthology and bidirectional BLAST with S. cerevisiae gene, added by getModelFromHomology

9. UDP-glucose:NAD+ 6-oxidoreductase (y200017), EC 1.1.1.22
   H2O + 2 NAD + UDP-D-glucose <-> 3 H+ + 2 NADH + UDP-D-glucuronate  (cytoplasm)
   Genes: YALI0D02321g
   Note: Reaction curated by previous model reconstruction (iNL895, iYL619_PCP, etc.)

10. xylose reductase (y001093), EC 1.1.1.-, 1.1.1.21
   H+ + NADPH + D-xylose -> NADP(+) + xylitol  (cytoplasm)
   Genes: YALI0D07634g
   KEGG R01431
   Note: Reaction included due to bidirectional BLAST with S. cerevisiae gene, added by getModelFromHomology

11. xylitol dehydrogenase (D-xyulose-forming) (y001092), EC 1.1.1.9
   NAD + xylitol -> D-xylulose + H+ + NADH  (cytoplasm)
   Genes: YALI0E12463g
   KEGG R01896
   Note: Reaction included due to orthology and bidirectional BLAST with S. cerevisiae gene, added by getModelFromHomology

12. xylulokinase (y001094), EC 2.7.1.17
   ATP + D-xylulose -> ADP + D-xylulose 5-phosphate + H+  (cytoplasm)
   Genes: YALI0F10923g
   KEGG R01639
   Note: Reaction included due to orthology and bidirectional BLAST with S. cerevisiae gene, added by getModelFromHomology

13. arabinitol dehydrogenase (y300042), EC 1.1.1.11
   D-xylulose + H+ + NADH <-> NAD + D-arabinitol  (cytoplasm)
   Note: Manual curation from iYali4

14. erythrose kinase (y300039)
   ADP + D-erythrose 4-phosphate <-> ATP + erythrose  (cytoplasm)
   Note: Manual curation from iYali4

15. erythrose reductase (y300040), EC 1.1.1.21
   H+ + NADH + erythrose <-> NAD + erythritol  (cytoplasm)
   Genes: YALI0D07634g or YALI0F18590g or YALI0C13508g
   Note: Manual curation from iYali4